GCF_964084875.1_Leuconostoc_carnosum_A1b-VegA_protein_gapfilled_noO2_appliedMedium (Shinzen31/models_gapfilled): Glycine, serine and threonine metabolism
Organism: an organism or community that the file does not name
14 reactions and 15 genes.
The model file names no subsystems; reactions are grouped by the subsystem or pathway that their identifiers have in BiGG, VMH, KEGG or MetaCyc, so a group may be only a fragment of its pathway.

- ATP + L-Homoserine => ADP + H+ + O-Phospho-L-homoserine in the cytosol. ATP:L-homoserine O-phosphotransferase (EC 2.7.1.39), encoded by WP_150289685.1.
- H2O + O-Phospho-L-homoserine => Phosphate + L-Threonine in the cytosol. O-phospho-L-homoserine phosphate-lyase (adding water;L-threonine-forming) (EC 4.2.3.1, 4.2.99.2), encoded by WP_367370769.1.
- L-Threonine => NH3 + 2-Oxobutyrate in the cytosol. L-threonine ammonia-lyase (2-oxobutanoate-forming) (EC 4.3.1.19), encoded by WP_014974942.1.
- phosphoserine + 2-Oxoglutarate <=> 3-Phosphonooxypyruvate + L-Glutamate in the cytosol. 3-Phosphoserine:2-oxoglutarate aminotransferase (EC 2.6.1.52), encoded by WP_150280726.1.
- NAD + 3-Phosphoglycerate <=> NADH + H+ + 3-Phosphonooxypyruvate in the cytosol. 3-Phospho-D-glycerate:NAD+ 2-oxidoreductase (EC 1.1.1.95), encoded by WP_014974564.1 or WP_150280918.1 or WP_014974771.1.
- ATP + L-Aspartate <=> ADP + 4-Phospho-L-aspartate in the cytosol. ATP:L-aspartate 4-phosphotransferase (EC 2.7.2.4), encoded by WP_014974418.1.
- 4-Phospho-L-aspartate + NADPH + H+ => L-Aspartate4-semialdehyde + NADP + Phosphate in the cytosol. L-Aspartate-4-semialdehyde:NADP+ oxidoreductase (phosphorylating) (EC 1.2.1.11), encoded by WP_019040594.1.
- NAD + L-Homoserine <=> NADH + H+ + L-Aspartate4-semialdehyde in the cytosol. L-Homoserine:NAD+ oxidoreductase (EC 1.1.1.3), encoded by WP_150280503.1.
- NADP + L-Homoserine <=> NADPH + H+ + L-Aspartate4-semialdehyde in the cytosol. L-Homoserine:NADP+ oxidoreductase (EC 1.1.1.3), encoded by WP_150280503.1.
- Choline + NAD <=> Betaine aldehyde + NADH + H+ in the cytosol. choline dehydrogenase (EC 1.1.1.1), encoded by WP_367370666.1 or WP_014974964.1.
- H2O + Cystathionine => NH3 + L-Cysteine + 2-Oxobutyrate in the cytosol. L-cystathionine cysteine-lyase (deaminating; 2-oxobutanoate-forming) (EC 4.4.1.1), encoded by WP_014974384.1.
- H2O + Glycine + 5-10-Methylenetetrahydrofolate <=> L-Serine + Tetrahydrofolate in the cytosol. 5,10-Methylenetetrahydrofolate:glycine hydroxymethyltransferase (EC 2.1.2.1), encoded by WP_014974414.1.
- L-Serine => NH3 + Pyruvate in the cytosol. L-serine ammonia-lyase (EC 4.2.1.13, 4.3.1.17, 4.3.1.19), encoded by WP_014974942.1.
- L-Serine + Homocysteine <=> (2R)-2-azaniumyl-4-{[(2R)-2-azaniumyl-2-carboxylatoethyl]sulfanyl}butanoate + H2O in the cytosol. L-serine hydro-lyase (adding homocysteine; L-cystathionine-forming) (EC 4.2.1.22), encoded by WP_150280484.1.

Genes: WP_150289685.1, WP_014974942.1, WP_019040594.1, WP_150280484.1, WP_150280726.1, WP_367370769.1, WP_014974418.1, WP_367370666.1, WP_014974964.1, WP_150280503.1, WP_014974384.1, WP_014974564.1, WP_150280918.1, WP_014974771.1, WP_014974414.1